One subsystem of Path2Models BMID000000141738, a genome-scale metabolic model of Xanthomonas axonopodis pv. citri (strain 306): 17 reactions and 30 genes.
The model assigns no subsystems; reactions are grouped by the KEGG pathway of their KEGG reaction, so a group may be only a fragment of its pathway. Arrows are two-way because the pipeline did not curate directions.

1. ATP:L-aspartate 4-phosphotransferase, EC 2.7.2.4
   ATP + L-aspartate(1-) <-> 4-phosphonato-L-aspartic acid(2-) + ADP  (intracellular)
   Genes: XAC1820 or XAC2911 or MetaCyc_GH55_1820_MONOMER or MetaCyc_GH55_2911_MONOMER
   KEGG R00480

2. L-Aspartate-4-semialdehyde:NADP+ oxidoreductase (phosphorylating), EC 1.2.1.11
   H(+) + 4-phosphonato-L-aspartic acid(2-) + NADPH <-> L-aspartate 4-semialdehyde + NADP(+) + phosphate  (intracellular)
   Genes: XAC2723 or MetaCyc_GH55_2723_MONOMER
   KEGG R02291

3. L-Homoserine:NAD+ oxidoreductase, EC 1.1.1.3
   H(+) + NADH(2-) + L-aspartate 4-semialdehyde <-> L-homoserine zwitterion + NAD(+)  (intracellular)
   Genes: XAC1820 or XAC3038
   KEGG R01773

4. L-homoserine:NADP+ oxidoreductase, EC 1.1.1.3
   H(+) + L-aspartate 4-semialdehyde + NADPH <-> L-homoserine zwitterion + NADP(+)  (intracellular)
   Genes: XAC1820 or XAC3038 or MetaCyc_GH55_1820_MONOMER or MetaCyc_GH55_3038_MONOMER
   KEGG R01775

5. 2,3,4,5-Tetrahydrodipicolinate:NADP+ oxidoreductase, EC 1.3.1.26
   H(+) + NADPH + (S)-2,3-dihydrodipicolinate <-> (S)-2,3,4,5-tetrahydrodipicolinate(2-) + NADP(+)  (intracellular)
   Genes: XAC1860
   KEGG R04199

6. 2,3,4,5-Tetrahydrodipicolinate:NAD+ oxidoreductase, EC 1.3.1.26
   H(+) + NADH(2-) + (S)-2,3-dihydrodipicolinate <-> (S)-2,3,4,5-tetrahydrodipicolinate(2-) + NAD(+)  (intracellular)
   Genes: XAC1860
   KEGG R04198

7. Succinyl-CoA:2,3,4,5-tetrahydropyridine-2,6-dicarboxylate N-succinyltransferase, EC 2.3.1.117
   H2O + (S)-2,3,4,5-tetrahydrodipicolinate(2-) + succinyl-CoA(5-) <-> CoA + L-2-succinylamino-6-oxoheptanedioate(3-)  (intracellular)
   Genes: XAC1430
   KEGG R04365

8. N-Succinyl-L-2,6-diaminoheptanedioate:2-oxoglutarate amino-transferase, EC 2.6.1.17
   L-2-succinylamino-6-oxoheptanedioate(3-) + L-glutamate <-> N-(3-carboxylatopropionyl)-LL-2,6-diaminopimelate(2-) + 2-oxoglutarate  (intracellular)
   Genes: XAC3429 or MetaCyc_GH55_3429_MONOMER
   KEGG R04475

9. L-2-aminoadipate:2-oxoglutarate aminotransferase, EC 2.6.1.39
   2-oxoglutarate + L-2-aminoadipate <-> 2-oxoadipate(2-) + L-glutamate  (intracellular)
   Genes: XAC1858
   KEGG R01939

10. N-Succinyl-LL-2,6-diaminoheptanedioate amidohydrolase, EC 3.5.1.18
   succinate(2-) + (2S,6S)-2,6-diaminopimelic acid dizwitterion <-> N-(3-carboxylatopropionyl)-LL-2,6-diaminopimelate(2-) + H2O  (intracellular)
   Genes: XAC1432 or MetaCyc_GH55_1432_MONOMER or MetaCyc_GH55_2952_MONOMER
   KEGG R02734

11. R04336, EC 3.5.99.-
   H(+) + H2O + (S)-2,3,4,5-tetrahydrodipicolinate(2-) <-> (S)-2-amino-6-oxopimelate  (intracellular)
   KEGG R04336

12. L-aspartate-4-semialdehyde hydro-lyase [adding pyruvate and cyclizing; (2S,4S)-4-hydroxy-2,3,4,5-tetrahydrodipicolinate-forming], EC 4.3.3.-, 4.3.3.7
   pyruvate + L-aspartate 4-semialdehyde <-> H(+) + H2O + (4S)-4-hydroxy-2,3,4,5-tetrahydro-(2S)-dipicolinate  (intracellular)
   Genes: XAC1760 or XAC2547 or MetaCyc_GH55_1760_MONOMER or MetaCyc_GH55_2547_MONOMER
   KEGG R10147

13. UDP-N-acetylmuramoyl-L-alanyl-D-glutamyl-meso-2,6-diaminoheptanedioate:D-alanyl-D-alanine ligase(ADP-forming), EC 6.3.2.10, 6.3.2.15
   H(+) + UDP-N-acetylmuramoyl-L-alanyl-D-glutamyl-6-carboxy-L-lysyl-D-alanyl-D-alanine + ADP + phosphate <-> UDP-N-acetylmuramoyl-L-alanyl-D-gamma-glutamyl-meso-2,6-diaminoheptanedioate(4-) + ATP + D-alanyl-D-alanine  (intracellular)
   Genes: XAC0776 or MetaCyc_GH55_776_MONOMER
   KEGG R04617

14. UDP-N-acetylmuramoyl-L-alanyl-D-glutamate:(L)-meso-2,6-diaminoheptanedioate gamma-ligase (ADP-forming), EC 6.3.2.13
   H(+) + UDP-N-acetylmuramoyl-L-alanyl-D-gamma-glutamyl-meso-2,6-diaminoheptanedioate(4-) + ADP + phosphate <-> ATP + meso-2,6-diaminopimelic acid dizwitterion + UDP-N-acetylmuramoyl-L-alanyl-D-glutamate(4-)  (intracellular)
   Genes: XAC0775 or MetaCyc_GH55_776_MONOMER or MetaCyc_GH55_775_MONOMER
   KEGG R02788

15. LL-2,6-Diaminoheptanedioate 2-epimerase, EC 5.1.1.7
   (2S,6S)-2,6-diaminopimelic acid dizwitterion <-> meso-2,6-diaminopimelic acid dizwitterion  (intracellular)
   Genes: XAC0634 or MetaCyc_GH55_634_MONOMER
   KEGG R02735

16. meso-2,6-diaminoheptanedioate carboxy-lyase (L-lysine-forming), EC 4.1.1.20
   H(+) + meso-2,6-diaminopimelic acid dizwitterion <-> CO(2) + L-lysinium(1+)  (intracellular)
   Genes: XAC2911 or XAC3181 or MetaCyc_GH55_3181_MONOMER
   KEGG R00451

17. 2-Hydroxybutane-1,2,4-tricarboxylate hydro-lyase, EC 4.2.1.114, 4.2.1.36, 4.2.1.79
   H2O + but-1-ene-1,2,4-tricarboxylate <-> (2R)-homocitrate  (intracellular)
   Genes: XAC1139 or XAC1882
   KEGG R03444

Subsystem: Lysine biosynthesis